# De Novo Triacylglycerol Biosynthesis TG(20:3(8Z,11Z,14Z)/22:6(4Z,7Z,10Z,13Z,16Z,19Z)/22:5(7Z,10Z,13Z,16Z,19Z)) (SMP0035239, PW036141)

Organism: Homo sapiens
Category: Metabolic

## Reactions and transport
1. NADH + Dihydroxyacetone phosphate + Hydrogen Ion => NAD + Glycerol 3-phosphate; enzyme: Glycerol-3-phosphate dehydrogenase [NAD(+)], cytoplasmic (GPD1)
2. Dihomo-gamma-Linolenoyl-CoA + Glycerol 3-phosphate => Coenzyme A + LPA(20:3(8Z,11Z,14Z)/0:0); enzyme: Glycerol-3-phosphate acyltransferase 1, mitochondrial (GPAM)
3. Docosahexaenoyl-CoA + LPA(20:3(8Z,11Z,14Z)/0:0) => Coenzyme A + PA(20:3(8Z,11Z,14Z)/22:6(4Z,7Z,10Z,13Z,16Z,19Z)); enzyme: 1-acyl-sn-glycerol-3-phosphate acyltransferase alpha (AGPAT1)
4. Water + PA(20:3(8Z,11Z,14Z)/22:6(4Z,7Z,10Z,13Z,16Z,19Z)) => DG(20:3(8Z,11Z,14Z)/22:6(4Z,7Z,10Z,13Z,16Z,19Z)/0:0) + Phosphate; enzyme: Phosphatidate phosphatase LPIN1 (LPIN1)
5. Clupanodonoyl-CoA + DG(20:3(8Z,11Z,14Z)/22:6(4Z,7Z,10Z,13Z,16Z,19Z)/0:0) => Coenzyme A + TG(20:3(8Z,11Z,14Z)/22:6(4Z,7Z,10Z,13Z,16Z,19Z)/22:5(7Z,10Z,13Z,16Z,19Z)); enzyme: Diacylglycerol O-acyltransferase 1 (DGAT1)

## Linked pathways
Glycolysis via Dihydroxyacetone phosphate

## Proteins
Glycerol-3-phosphate acyltransferase 1, mitochondrial (GPAM, Q9HCL2); Glycerol-3-phosphate dehydrogenase [NAD(+)], cytoplasmic (GPD1, P21695); 1-acyl-sn-glycerol-3-phosphate acyltransferase alpha (AGPAT1, Q99943); Diacylglycerol O-acyltransferase 1 (DGAT1, O75907); Phosphatidate phosphatase LPIN1 (LPIN1, Q14693)

## Metabolites
Clupanodonoyl-CoA; Coenzyme A; DG(20:3(8Z,11Z,14Z)/22:6(4Z,7Z,10Z,13Z,16Z,19Z)/0:0); Dihomo-gamma-Linolenoyl-CoA; Dihydroxyacetone phosphate; Docosahexaenoyl-CoA; Glycerol 3-phosphate; Hydrogen Ion; LPA(20:3(8Z,11Z,14Z)/0:0); NAD; NADH; PA(20:3(8Z,11Z,14Z)/22:6(4Z,7Z,10Z,13Z,16Z,19Z)); Phosphate; TG(20:3(8Z,11Z,14Z)/22:6(4Z,7Z,10Z,13Z,16Z,19Z)/22:5(7Z,10Z,13Z,16Z,19Z)); Water

## Summary
A triglyceride (TG, triacylglycerol, TAG, or triacylglyceride) is an ester derived from glycerol and three fatty acids. Triglycerides are the main constituents of body fat in humans and other animals, as well as vegetable fat. They are also present in the blood to enable the bidirectional transference of adipose fat and blood glucose from the liver, and are a major component of human skin oils. (Wikipedia) De novo biosynthesis of triglycerides is also known as the phosphatidic acid pathway, and it is mainly associated with the liver and adipose tissue. All membrane-localized enzymes are coloured dark green in the image. First, dihydroxyacetone phosphate (or glycerone phosphate) from glycolysis is used by the cytosolic enzyme glycerol-3-phosphate dehydrogenase [NAD(+)] to synthesize sn-glycerol 3-phosphate. Second, the mitochondrial outer membrane enzyme glycerol-3-phosphate acyltransferase esterifies an acyl-group to the sn-1 position of sn-glycerol 3-phosphate to form 1-acyl-sn-glycerol 3-phosphate (lysophosphatidic acid or LPA). The next three steps are localized to the endoplasmic reticulum membrane. The enzyme 1-acyl-sn-glycerol-3-phosphate acyltransferase converts LPA into phosphatidic acid (1,2-diacyl-sn-glycerol 3-phosphate) by esterifying an acyl-group to the sn-2 position of the glycerol backbone. Next, magnesium-dependent phosphatidate phosphatase catalyzes the conversion of phosphatidic acid into diacylglycerol. Last, the enzyme diacylglycerol O-acyltransferase synthesizes triacylglycerol from diacylglycerol and a fatty acyl-CoA.

## References
PMID 18238778, PMID 21873652, PMID 16214399, PMID 8944226, PMID 24549054, PMID 7772607, PMID 14702039, PMID 17974005